A KEGG organism pathway
Organism: Bacillus velezensis NAU-B3 (Prokaryotes > Bacteria > Bacilli > Bacillus)
Genes are placed on KEGG's reference pathway by orthology. The organism may not use every step.

Reaction sequence 1
1. D-Galacturonate <=> D-Tagaturonate (R01983, EC 5.3.1.12). Catalysed by glucuronate isomerase: uxaC (BAPNAU_2552).
2. D-Tagaturonate => D-Altronate. D-Altronate + NAD+ <=> D-Tagaturonate + NADH + H+ (R02555, EC 1.1.1.58). Catalysed by tagaturonate reductase: uxaB (BAPNAU_2549).
3. D-Altronate => 2-Dehydro-3-deoxy-D-gluconate. D-Altronate <=> 2-Dehydro-3-deoxy-D-gluconate + H2O (R01540, EC 4.2.1.7). Catalysed by altronate hydrolase: uxaA (BAPNAU_2548).
4. 2-Dehydro-3-deoxy-D-gluconate <=> 2-Dehydro-3-deoxy-6-phospho-D-gluconate. ATP + 2-Dehydro-3-deoxy-D-gluconate <=> ADP + 2-Dehydro-3-deoxy-6-phospho-D-gluconate (R01541, EC 2.7.1.45). Catalysed by 2-dehydro-3-deoxygluconokinase: kdgK (BAPNAU_1947).
5. 2-Dehydro-3-deoxy-6-phospho-D-gluconate <=> Pyruvate + D-Glyceraldehyde 3-phosphate. 2-Dehydro-3-deoxy-6-phospho-D-gluconate <=> D-Glyceraldehyde 3-phosphate + Pyruvate (R05605, EC 4.1.2.14). Catalysed by 2-dehydro-3-deoxyphosphogluconate aldolase / (4S)-4-hydroxy-2-oxoglutarate aldolase: kdgA (BAPNAU_1945).

Further reactions
- UDP-glucose <=> UDP-glucuronate. UDP-glucose + H2O + 2 NAD+ <=> UDP-glucuronate + 2 NADH + 2 H+ (R00286, EC 1.1.1.22). Catalysed by UDPglucose 6-dehydrogenase: tuaD (BAPNAU_3470), ywqF (BAPNAU_3540).
- Xylitol <=> D-Xylulose. Xylitol + NAD+ <=> D-Xylulose + NADH + H+ (R01896, EC 1.1.1.14). Catalysed by L-iditol 2-dehydrogenase: gutB (BAPNAU_0573).
- D-Xylulose <=> D-Xylulose 5-phosphate. ATP + D-Xylulose <=> ADP + D-Xylulose 5-phosphate (R01639, EC 2.7.1.17). Catalysed by xylulokinase: xylB (BAPNAU_2007).
- D-Glucose 1-phosphate => UDP-glucose. UTP + D-Glucose 1-phosphate <=> Diphosphate + UDP-glucose (R00289, EC 2.7.7.9). Catalysed by UTP--glucose-1-phosphate uridylyltransferase: yngB (BAPNAU_1913), gtaB (BAPNAU_3479).
- D-Glucuronate <=> D-Fructuronate (R01482, EC 5.3.1.12). Catalysed by glucuronate isomerase: uxaC.
- D-Mannonate <=> 2-Dehydro-3-deoxy-D-gluconate. D-Mannonate <=> 2-Dehydro-3-deoxy-D-gluconate + H2O (R05606, EC 4.2.1.8). Catalysed by mannonate dehydratase: uxuA (BAPNAU_1944).
- D-Xylose <=> D-Xylulose (R01432, EC 5.3.1.5). Catalysed by xylose isomerase: xylA (BAPNAU_2008).
- D-Xylulose <=> D-Lyxose (R01898, EC 5.3.1.15). Catalysed by D-lyxose ketol-isomerase: ydaE (BAPNAU_0384).
- Pectate => 4-(4-Deoxy-alpha-D-gluc-4-enuronosyl)-D-galacturonate. Pectate <=> 4-(4-Deoxy-alpha-D-gluc-4-enuronosyl)-D-galacturonate + Pectate (R02361, EC 4.2.2.2). Catalysed by pectate lyase: pel (BAPNAU_0696).
- D-Ribulose 5-phosphate <=> D-Xylulose 5-phosphate (R01529, EC 5.1.3.1). Catalysed by ribulose-phosphate 3-epimerase: rpe (BAPNAU_2189).
- D-Ribulose <=> D-Ribulose 5-phosphate. ATP + D-Ribulose <=> ADP + D-Ribulose 5-phosphate (R01526, EC 2.7.1.16). Catalysed by L-ribulokinase: araB (BAPNAU_0968).
- L-Arabinose <=> L-Ribulose (R01761, EC 5.3.1.4). Catalysed by L-arabinose isomerase: araA (BAPNAU_0967).
- L-Ribulose <=> L-Ribulose 5-phosphate. ATP + L-Ribulose <=> ADP + L-Ribulose 5-phosphate (R02439, EC 2.7.1.16). Catalysed by L-ribulokinase: araB.
- L-Ribulose 5-phosphate <=> D-Xylulose 5-phosphate (R05850, EC 5.1.3.4). Catalysed by L-ribulose-5-phosphate 4-epimerase: araD (BAPNAU_0969).

The pathway described above: Pentose and glucuronate interconversions - Bacillus velezensis NAU-B3
KEGG pathway bamb00040
Class: Metabolism > Carbohydrate metabolism

Modules complete in this genome
- Galacturonate degradation, bacteria, galacturonate => pyruvate + glyceraldehyde-3P (M00631)
